Histidine metabolism in Streptococcus agalactiae CCUG 37742
Subsystem of AGORA2 Streptococcus agalactiae CCUG 37742, a genome-scale metabolic model of Streptococcus agalactiae CCUG 37742, version 2.01. It holds 12 reactions and 5 genes.

reaction | equation | compartment | EC | gene rule | PMID
ATPPRT: ATP phosphoribosyltransferase | ATP + 5-Phospho-alpha-D-ribose 1-diphosphate → Diphosphate + 1-(5-Phosphoribosyl)-ATP | cytosol | 2.4.2.17 | - | -
PRATPP: phosphoribosyl-ATP pyrophosphatase | H2O + 1-(5-Phosphoribosyl)-ATP → H+ + Diphosphate + 1-(5-Phosphoribosyl)-AMP | cytosol | 3.6.1.31 | - | -
PRAMPC: phosphoribosyl-AMP cyclohydrolase | H2O + 1-(5-Phosphoribosyl)-AMP → 1-(5-Phosphoribosyl)-5-[(5-phosphoribosylamino)methylideneamino]imidazole-4-carboxamide | cytosol | 3.5.4.19 | - | -
PRMICI: 1-(5-phosphoribosyl)-5-[(5-phosphoribosylamino)methylideneamino)imidazole-4-carboxamide isomerase | 1-(5-Phosphoribosyl)-5-[(5-phosphoribosylamino)methylideneamino]imidazole-4-carboxamide ⇌ 5-[(5-phospho-1-deoxyribulos-1-ylamino)methylideneamino]-1-(5-phosphoribosyl)imidazole-4-carboxamide | cytosol | 5.3.1.16 | - | -
IG3PS: Imidazole-glycerol-3-phosphate synthase | L-glutamine + 5-[(5-phospho-1-deoxyribulos-1-ylamino)methylideneamino]-1-(5-phosphoribosyl)imidazole-4-carboxamide → 5-Amino-1-(5-Phospho-D-ribosyl)imidazole-4-carboxamide + D-erythro-1-(Imidazol-4-yl)glycerol 3-phosphate + L-glutamate + H+ | cytosol | 2.4.2.- | - | -
IGPDH: imidazoleglycerol-phosphate dehydratase | D-erythro-1-(Imidazol-4-yl)glycerol 3-phosphate → H2O + 3-(Imidazol-4-yl)-2-oxopropyl phosphate | cytosol | 4.2.1.19 | - | -
HSTPTr: Histidinol-phosphate aminotransferase (EC 2.6.1.9) | 2-Oxoglutarate + L-Histidinol phosphate ⇌ L-glutamate + 3-(Imidazol-4-yl)-2-oxopropyl phosphate | cytosol | 2.6.1.9 | - | -
FGLU: formimidoylglutamase | N-Formimidoyl-L-glutamate + H2O + H+ → Formamide + L-glutamate | cytosol | 3.5.3.8 | SAG0065_RS119385 | -
HISTP: histidinol-phosphatase | H2O + L-Histidinol phosphate → L-Histidinol + phosphate | cytosol | 3.1.3.15 | 1154814.3.394_11.peg or 1154814.3.395_11.peg | -
HISTD: histidinol dehydrogenase | H2O + L-Histidinol + 2 NAD+ → 3 H+ + L-histidine + 2 NADH | cytosol | 1.1.1.23 | - | -
IMACTD: Imidazole Acetaldeyde Dehydrogenase | H2O + imidazole-4-acetaldehyde + NAD+ → 2 H+ + imidazol-4-ylacetate + NADH | cytosol | 1.2.1.3 | WP_000323650.1 | -
NFASPAH: N-Formyl-L-aspartate amidohydrolase | H2O + N-Formyl-L-aspartate ⇌ L-aspartate + Formate | cytosol | - | SAG0065_RS117005 | -

Genes: SAG0065_RS119385, 1154814.3.394_11.peg, 1154814.3.395_11.peg, WP_000323650.1, SAG0065_RS117005